One subsystem of Model Exported from COBRA Toolbox (emilpaulitz/PCM), a genome-scale metabolic model of an organism or community that the file does not name: 210 reactions (part 1 of 2).

reaction | equation | compartment | EC | gene rule | PMID
SLIME reaction | [FA0101] FA 16:0 [outerChloroplastEnvelopeMembrane] => FA 16:0 chain [chloroplast] + fatty acid backbone [chloroplast] | several | - | - | -
SLIME reaction [lipid pseudoreaction - chain] | FA 16:0 chain + FA 16:1(7Z) chain + FA 16:2(7Z,10Z) chain + FA 16:3(7Z,10Z,13Z) chain + FA 18:0 chain + FA 18:1(9Z) chain + FA 18:2(9Z,12Z) chain + FA 18:3(9Z,12Z,15Z) chain + Chlorophyll-a chain + Chlorophyll-b chain + Phytyl chain => Lipid chain | chloroplast | - | - | -
SLIME reaction [merge] | Lipid backbone + Lipid chain => Lipid | chloroplast | - | - | -
SLIME reaction [lipid pseudoreaction - backbone] | CDP-DG C34 backbone + Chlorophyll backbone + DG backbone + DGDG backbone + fatty acid backbone + LPA backbone + MGDG backbone + MGMG backbone + PA backbone + PC backbone + PG backbone + PGP backbone + SQDG backbone + TG backbone => Lipid backbone | chloroplast | - | - | -
SLIME reaction | [FA0101] FA 18:0 [outerChloroplastEnvelopeMembrane] => FA 18:0 chain [chloroplast] + fatty acid backbone [chloroplast] | several | - | - | -
SLIME reaction | [FA0101] FA 18:1(9Z) [outerChloroplastEnvelopeMembrane] => FA 18:1(9Z) chain [chloroplast] + fatty acid backbone [chloroplast] | several | - | - | -
SLIME reaction | [GL0201] DG(16:0/16:0) [chloroplastMembrane] => 2 FA 16:0 chain [chloroplast] + DG backbone [chloroplast] | several | - | - | -
SLIME reaction | DG backbone + DG backbone + DG backbone => DG backbone | chloroplast | - | - | -
SLIME reaction | [GL0201] DG(18:1(9Z)/16:0), prokaryotic [chloroplastMembrane] => FA 16:0 chain [chloroplast] + FA 18:1(9Z) chain [chloroplast] + DG backbone [chloroplast] | several | - | - | -
SLIME reaction | [GP1005] LPA(16:0/0:0) [chloroplastMembrane] => FA 16:0 chain [chloroplast] + LPA backbone [chloroplast] | several | - | - | -
SLIME reaction | [GP1005] LPA(18:1(9Z)/0:0), prokaryotic [chloroplastMembrane] => FA 18:1(9Z) chain [chloroplast] + LPA backbone [chloroplast] | several | - | - | -
SLIME reaction | [GP1001] PA(16:0/16:0) [chloroplastMembrane] => 2 FA 16:0 chain [chloroplast] + PA backbone [chloroplast] | several | - | - | -
SLIME reaction | PA backbone + PA backbone + PA backbone => PA backbone | chloroplast | - | - | -
SLIME reaction | [GP1001] PA(18:1(9Z)/16:0), prokaryotic [chloroplastMembrane] => FA 16:0 chain [chloroplast] + FA 18:1(9Z) chain [chloroplast] + PA backbone [chloroplast] | several | - | - | -
SLIME reaction | [GP0101] PC(16:0/18:2(9Z,12Z)) [outerChloroplastEnvelopeMembrane] => FA 16:0 chain [chloroplast] + FA 18:2(9Z,12Z) chain [chloroplast] + PC backbone [chloroplast] | several | - | - | -
SLIME reaction | PC backbone + PC backbone => PC backbone | chloroplast | - | - | -
SLIME reaction | [GP0101] PC(18:1(9Z)_18:2(9Z,12Z)) [outerChloroplastEnvelopeMembrane] => FA 18:1(9Z) chain [chloroplast] + FA 18:2(9Z,12Z) chain [chloroplast] + PC backbone [chloroplast] | several | - | - | -
SLIME reaction | [GP0101] PC(18:2(9Z,12Z)/18:2(9Z,12Z)) [outerChloroplastEnvelopeMembrane] => 2 FA 18:2(9Z,12Z) chain [chloroplast] + PC backbone [chloroplast] | several | - | - | -
SLIME reaction | [GP1001] PA(16:0/18:2(9Z,12Z)), eukaryotic [chloroplastMembrane] => FA 16:0 chain [chloroplast] + FA 18:2(9Z,12Z) chain [chloroplast] + PA backbone [chloroplast] | several | - | - | -
SLIME reaction | [GP1001] PA(18:1(9Z)_18:2(9Z,12Z)) [chloroplastMembrane] => FA 18:1(9Z) chain [chloroplast] + FA 18:2(9Z,12Z) chain [chloroplast] + PA backbone [chloroplast] | several | - | - | -
SLIME reaction | [GP1001] PA(18:2(9Z,12Z)/18:2(9Z,12Z)) [chloroplastMembrane] => 2 FA 18:2(9Z,12Z) chain [chloroplast] + PA backbone [chloroplast] | several | - | - | -
SLIME reaction | [GL0201] DG(16:0/18:2(9Z,12Z)), eukaryotic [chloroplastMembrane] => FA 16:0 chain [chloroplast] + FA 18:2(9Z,12Z) chain [chloroplast] + DG backbone [chloroplast] | several | - | - | -
SLIME reaction | [GL0201] DG(18:1(9Z)_18:2(9Z,12Z)) [chloroplastMembrane] => FA 18:1(9Z) chain [chloroplast] + FA 18:2(9Z,12Z) chain [chloroplast] + DG backbone [chloroplast] | several | - | - | -
SLIME reaction | [GL0201] DG(18:2(9Z,12Z)/18:2(9Z,12Z)) [chloroplastMembrane] => 2 FA 18:2(9Z,12Z) chain [chloroplast] + DG backbone [chloroplast] | several | - | - | -
SLIME reaction | [GL0501] MGDG(16:0/16:0) [chloroplastMembrane] => 2 FA 16:0 chain [chloroplast] + MGDG C32 backbone [chloroplast] | several | - | - | -
SLIME reaction | MGDG C32 backbone + MGDG C34 backbone + MGDG C36 backbone => MGDG backbone | chloroplast | - | - | -
SLIME reaction | [GL0501] MGDG(16:0/16:1(7Z)) [chloroplastMembrane] => FA 16:0 chain [chloroplast] + FA 16:1(7Z) chain [chloroplast] + MGDG C32 backbone [chloroplast] | several | - | - | -
SLIME reaction | [GL0501] MGDG(16:1(7Z)/16:1(7Z)) [chloroplastMembrane] => 2 FA 16:1(7Z) chain [chloroplast] + MGDG C32 backbone [chloroplast] | several | - | - | -
SLIME reaction | [GL0501] MGDG(16:0/16:2(7Z,10Z)) [chloroplastMembrane] => FA 16:0 chain [chloroplast] + FA 16:2(7Z,10Z) chain [chloroplast] + MGDG C32 backbone [chloroplast] | several | - | - | -
SLIME reaction | [GL0501] MGDG(16:1(7Z)/16:2(7Z,10Z)) [chloroplastMembrane] => FA 16:1(7Z) chain [chloroplast] + FA 16:2(7Z,10Z) chain [chloroplast] + MGDG C32 backbone [chloroplast] | several | - | - | -
SLIME reaction | [GL0501] MGDG(16:0/16:3(7Z,10Z,13Z)) [chloroplastMembrane] => FA 16:0 chain [chloroplast] + FA 16:3(7Z,10Z,13Z) chain [chloroplast] + MGDG C32 backbone [chloroplast] | several | - | - | -
SLIME reaction | [GL0501] MGDG(16:2(7Z,10Z)/16:2(7Z,10Z)) [chloroplastMembrane] => 2 FA 16:2(7Z,10Z) chain [chloroplast] + MGDG C32 backbone [chloroplast] | several | - | - | -
SLIME reaction | [GL0501] MGDG(16:2(7Z,10Z)/16:3(7Z,10Z,13Z)) [chloroplastMembrane] => FA 16:2(7Z,10Z) chain [chloroplast] + FA 16:3(7Z,10Z,13Z) chain [chloroplast] + MGDG C32 backbone [chloroplast] | several | - | - | -
SLIME reaction | [GL0501] MGDG(18:1(9Z)/16:0), prokaryotic [chloroplastMembrane] => FA 16:0 chain [chloroplast] + FA 18:1(9Z) chain [chloroplast] + MGDG C34 backbone [chloroplast] | several | - | - | -
SLIME reaction | [GL0501] MGDG(18:1(9Z)/16:1(7Z)), prokaryotic [chloroplastMembrane] => FA 16:1(7Z) chain [chloroplast] + FA 18:1(9Z) chain [chloroplast] + MGDG C34 backbone [chloroplast] | several | - | - | -
SLIME reaction | [GL0501] MGDG(18:0/16:2(7Z,10Z)), prokaryotic [chloroplastMembrane] => FA 16:2(7Z,10Z) chain [chloroplast] + FA 18:0 chain [chloroplast] + MGDG C34 backbone [chloroplast] | several | - | - | -
SLIME reaction | [GL0501] MGDG(18:2(9Z,12Z)/16:1(7Z)), prokaryotic [chloroplastMembrane] => FA 16:1(7Z) chain [chloroplast] + FA 18:2(9Z,12Z) chain [chloroplast] + MGDG C34 backbone [chloroplast] | several | - | - | -
SLIME reaction | [GL0501] MGDG(18:1(9Z)/16:2(7Z,10Z)), prokaryotic [chloroplastMembrane] => FA 16:2(7Z,10Z) chain [chloroplast] + FA 18:1(9Z) chain [chloroplast] + MGDG C34 backbone [chloroplast] | several | - | - | -
SLIME reaction | [GL0501] MGDG(18:0/16:3(7Z,10Z,13Z)), prokaryotic [chloroplastMembrane] => FA 16:3(7Z,10Z,13Z) chain [chloroplast] + FA 18:0 chain [chloroplast] + MGDG C34 backbone [chloroplast] | several | - | - | -
SLIME reaction | [GL0501] MGDG(18:2(9Z,12Z)/16:2(7Z,10Z)), prokaryotic [chloroplastMembrane] => FA 16:2(7Z,10Z) chain [chloroplast] + FA 18:2(9Z,12Z) chain [chloroplast] + MGDG C34 backbone [chloroplast] | several | - | - | -
SLIME reaction | [GL0501] MGDG(18:1(9Z)/16:3(7Z,10Z,13Z)), prokaryotic [chloroplastMembrane] => FA 16:3(7Z,10Z,13Z) chain [chloroplast] + FA 18:1(9Z) chain [chloroplast] + MGDG C34 backbone [chloroplast] | several | - | - | -
SLIME reaction | [GL0501] MGDG(18:2(9Z,12Z)/16:3(7Z,10Z,13Z)), prokaryotic [chloroplastMembrane] => FA 16:3(7Z,10Z,13Z) chain [chloroplast] + FA 18:2(9Z,12Z) chain [chloroplast] + MGDG C34 backbone [chloroplast] | several | - | - | -
SLIME reaction | [GL0501] MGDG(18:3(9Z,12Z,15Z)/16:2(7Z,10Z)), prokaryotic [chloroplastMembrane] => FA 16:2(7Z,10Z) chain [chloroplast] + FA 18:3(9Z,12Z,15Z) chain [chloroplast] + MGDG C34 backbone [chloroplast] | several | - | - | -
SLIME reaction | [GL0501] MGDG(18:3(9Z,12Z,15Z)/16:3(7Z,10Z,13Z)), prokaryotic [chloroplastMembrane] => FA 16:3(7Z,10Z,13Z) chain [chloroplast] + FA 18:3(9Z,12Z,15Z) chain [chloroplast] + MGDG C34 backbone [chloroplast] | several | - | - | -
SLIME reaction | [GL0501] MGDG(18:0/18:2(9Z,12Z)) [chloroplastMembrane] => FA 18:0 chain [chloroplast] + FA 18:2(9Z,12Z) chain [chloroplast] + MGDG C36 backbone [chloroplast] | several | - | - | -
SLIME reaction | [GL0501] MGDG(18:0/18:3(9Z,12Z,15Z)) [chloroplastMembrane] => FA 18:0 chain [chloroplast] + FA 18:3(9Z,12Z,15Z) chain [chloroplast] + MGDG C36 backbone [chloroplast] | several | - | - | -
SLIME reaction | [GL0501] MGDG(18:1(9Z)/18:2(9Z,12Z)) [chloroplastMembrane] => FA 18:1(9Z) chain [chloroplast] + FA 18:2(9Z,12Z) chain [chloroplast] + MGDG C36 backbone [chloroplast] | several | - | - | -
SLIME reaction | [GL0501] MGDG(18:1(9Z)/18:3(9Z,12Z,15Z)) [chloroplastMembrane] => FA 18:1(9Z) chain [chloroplast] + FA 18:3(9Z,12Z,15Z) chain [chloroplast] + MGDG C36 backbone [chloroplast] | several | - | - | -
SLIME reaction | [GL0501] MGDG(18:2(9Z,12Z)/18:2(9Z,12Z)) [chloroplastMembrane] => 2 FA 18:2(9Z,12Z) chain [chloroplast] + MGDG C36 backbone [chloroplast] | several | - | - | -
SLIME reaction | [GL0501] MGDG(18:2(9Z,12Z)_18:3(9Z,12Z,15Z)) [chloroplastMembrane] => FA 18:2(9Z,12Z) chain [chloroplast] + FA 18:3(9Z,12Z,15Z) chain [chloroplast] + MGDG C36 backbone [chloroplast] | several | - | - | -
SLIME reaction | [GL0501] MGDG(18:3(9Z,12Z,15Z)/18:3(9Z,12Z,15Z)) [chloroplastMembrane] => 2 FA 18:3(9Z,12Z,15Z) chain [chloroplast] + MGDG C36 backbone [chloroplast] | several | - | - | -
SLIME reaction | [GL0501] MGDG(16:0/18:2(9Z,12Z)), eukaryotic [chloroplastMembrane] => FA 16:0 chain [chloroplast] + FA 18:2(9Z,12Z) chain [chloroplast] + MGDG C34 backbone [chloroplast] | several | - | - | -
SLIME reaction | [GL0501] MGDG(16:0/18:3(9Z,12Z,15Z)), eukaryotic [chloroplastMembrane] => FA 16:0 chain [chloroplast] + FA 18:3(9Z,12Z,15Z) chain [chloroplast] + MGDG C34 backbone [chloroplast] | several | - | - | -
SLIME reaction | [GL0501] DGDG(16:0/16:0) [chloroplastMembrane] => 2 FA 16:0 chain [chloroplast] + DGDG C32 backbone [chloroplast] | several | - | - | -
SLIME reaction | DGDG C32 backbone + DGDG C34 backbone + DGDG C36 backbone => DGDG backbone | chloroplast | - | - | -
SLIME reaction | [GL0501] DGDG(16:0_16:1(7Z)) [chloroplastMembrane] => FA 16:0 chain [chloroplast] + FA 16:1(7Z) chain [chloroplast] + DGDG C32 backbone [chloroplast] | several | - | - | -
SLIME reaction | [GL0501] DGDG(16:1(7Z)/16:1(7Z)) [chloroplastMembrane] => 2 FA 16:1(7Z) chain [chloroplast] + DGDG C32 backbone [chloroplast] | several | - | - | -
SLIME reaction | [GL0501] DGDG(16:1(7Z)_16:2(7Z,10Z)) [chloroplastMembrane] => FA 16:1(7Z) chain [chloroplast] + FA 16:2(7Z,10Z) chain [chloroplast] + DGDG C32 backbone [chloroplast] | several | - | - | -
SLIME reaction | [GL0501] DGDG(16:2(7Z,10Z)/16:2(7Z,10Z)) [chloroplastMembrane] => 2 FA 16:2(7Z,10Z) chain [chloroplast] + DGDG C32 backbone [chloroplast] | several | - | - | -
SLIME reaction | [GL0501] DGDG(16:2(7Z,10Z)/16:3(7Z,10Z,13Z)) [chloroplastMembrane] => FA 16:2(7Z,10Z) chain [chloroplast] + FA 16:3(7Z,10Z,13Z) chain [chloroplast] + DGDG C32 backbone [chloroplast] | several | - | - | -
SLIME reaction | [GL0501] DGDG(18:1(9Z)_18:2(9Z,12Z)) [chloroplastMembrane] => FA 18:1(9Z) chain [chloroplast] + FA 18:2(9Z,12Z) chain [chloroplast] + DGDG C36 backbone [chloroplast] | several | - | - | -
SLIME reaction | [GL0501] DGDG(18:2(9Z,12Z)/18:2(9Z,12Z)) [chloroplastMembrane] => 2 FA 18:2(9Z,12Z) chain [chloroplast] + DGDG C36 backbone [chloroplast] | several | - | - | -
SLIME reaction | [GL0501] DGDG(18:2(9Z,12Z)_18:3(9Z,12Z,15Z)) [chloroplastMembrane] => FA 18:2(9Z,12Z) chain [chloroplast] + FA 18:3(9Z,12Z,15Z) chain [chloroplast] + DGDG C36 backbone [chloroplast] | several | - | - | -
SLIME reaction | [GL0501] DGDG(18:3(9Z,12Z,15Z)/18:3(9Z,12Z,15Z)) [chloroplastMembrane] => 2 FA 18:3(9Z,12Z,15Z) chain [chloroplast] + DGDG C36 backbone [chloroplast] | several | - | - | -
SLIME reaction | [GL0501] DGDG(16:0/18:2(9Z,12Z)), eukaryotic [chloroplastMembrane] => FA 16:0 chain [chloroplast] + FA 18:2(9Z,12Z) chain [chloroplast] + DGDG C34 backbone [chloroplast] | several | - | - | -
SLIME reaction | [GL0501] DGDG(16:0/18:3(9Z,12Z,15Z)), eukaryotic [chloroplastMembrane] => FA 16:0 chain [chloroplast] + FA 18:3(9Z,12Z,15Z) chain [chloroplast] + DGDG C34 backbone [chloroplast] | several | - | - | -
SLIME reaction | [GL0501] DGDG(18:1(9Z)/16:0), prokaryotic [chloroplastMembrane] => FA 16:0 chain [chloroplast] + FA 18:1(9Z) chain [chloroplast] + DGDG C34 backbone [chloroplast] | several | - | - | -
SLIME reaction | [GL0501] DGDG(18:1(9Z)/16:1(7Z)), prokaryotic [chloroplastMembrane] => FA 16:1(7Z) chain [chloroplast] + FA 18:1(9Z) chain [chloroplast] + DGDG C34 backbone [chloroplast] | several | - | - | -
SLIME reaction | [GL0501] DGDG(18:2(9Z,12Z)/16:0), prokaryotic [chloroplastMembrane] => FA 16:0 chain [chloroplast] + FA 18:2(9Z,12Z) chain [chloroplast] + DGDG C34 backbone [chloroplast] | several | - | - | -
SLIME reaction | [GL0501] DGDG(18:2(9Z,12Z)/16:1(7Z)), prokaryotic [chloroplastMembrane] => FA 16:1(7Z) chain [chloroplast] + FA 18:2(9Z,12Z) chain [chloroplast] + DGDG C34 backbone [chloroplast] | several | - | - | -
SLIME reaction | [GL0501] DGDG(18:1(9Z)/16:2(7Z,10Z)), prokaryotic [chloroplastMembrane] => FA 16:2(7Z,10Z) chain [chloroplast] + FA 18:1(9Z) chain [chloroplast] + DGDG C34 backbone [chloroplast] | several | - | - | -
SLIME reaction | [GL0501] DGDG(18:3(9Z,12Z,15Z)/16:0), prokaryotic [chloroplastMembrane] => FA 16:0 chain [chloroplast] + FA 18:3(9Z,12Z,15Z) chain [chloroplast] + DGDG C34 backbone [chloroplast] | several | - | - | -
SLIME reaction | [GL0501] DGDG(18:2(9Z,12Z)/16:2(7Z,10Z)), prokaryotic [chloroplastMembrane] => FA 16:2(7Z,10Z) chain [chloroplast] + FA 18:2(9Z,12Z) chain [chloroplast] + DGDG C34 backbone [chloroplast] | several | - | - | -
SLIME reaction | [GL0501] DGDG(18:2(9Z,12Z)/16:3(7Z,10Z,13Z)), prokaryotic [chloroplastMembrane] => FA 16:3(7Z,10Z,13Z) chain [chloroplast] + FA 18:2(9Z,12Z) chain [chloroplast] + DGDG C34 backbone [chloroplast] | several | - | - | -
SLIME reaction | [GL0501] DGDG(18:3(9Z,12Z,15Z)/16:2(7Z,10Z)), prokaryotic [chloroplastMembrane] => FA 16:2(7Z,10Z) chain [chloroplast] + FA 18:3(9Z,12Z,15Z) chain [chloroplast] + DGDG C34 backbone [chloroplast] | several | - | - | -
SLIME reaction | [GL0501] DGDG(18:3(9Z,12Z,15Z)/16:3(7Z,10Z,13Z)), prokaryotic [chloroplastMembrane] => FA 16:3(7Z,10Z,13Z) chain [chloroplast] + FA 18:3(9Z,12Z,15Z) chain [chloroplast] + DGDG C34 backbone [chloroplast] | several | - | - | -
SLIME reaction | [GP0401] PG(18:1(9Z)/16:0), prokaryotic [chloroplastMembrane] => FA 16:0 chain [chloroplast] + FA 18:1(9Z) chain [chloroplast] + PG backbone [chloroplast] | several | - | - | -
SLIME reaction | [GP0401] PG(18:1(9Z)/16:1(3E)), prokaryotic [chloroplastMembrane] => FA 16:1(7Z) chain [chloroplast] + FA 18:1(9Z) chain [chloroplast] + PG backbone [chloroplast] | several | - | - | -
SLIME reaction | [GP0401] PG(18:2(9Z,12Z)/16:1(3E)), prokaryotic [chloroplastMembrane] => FA 16:1(7Z) chain [chloroplast] + FA 18:2(9Z,12Z) chain [chloroplast] + PG backbone [chloroplast] | several | - | - | -
SLIME reaction | [GP0401] PG(18:3(9Z,12Z,15Z)/16:1(3E)), prokaryotic [chloroplastMembrane] => FA 16:1(7Z) chain [chloroplast] + FA 18:3(9Z,12Z,15Z) chain [chloroplast] + PG backbone [chloroplast] | several | - | - | -
SLIME reaction | [GP0501] PGP(18:1(9Z)/16:0), prokaryotic [chloroplastMembrane] => FA 16:0 chain [chloroplast] + FA 18:1(9Z) chain [chloroplast] + PGP backbone [chloroplast] | several | - | - | -
SLIME reaction | [GP1301] CDP-DG(18:1(9Z)/16:0), prokaryotic [chloroplastMembrane] => FA 16:0 chain [chloroplast] + FA 18:1(9Z) chain [chloroplast] + CDP-DG C34 backbone [chloroplast] | several | - | - | -
SLIME reaction | [GL0501] SQDG(16:0/18:2(9Z,12Z)), eukaryotic [chloroplastMembrane] => FA 16:0 chain [chloroplast] + FA 18:2(9Z,12Z) chain [chloroplast] + SQDG backbone [chloroplast] | several | - | - | -
SLIME reaction | [GL0501] SQDG(16:0/18:3(9Z,12Z,15Z)), eukaryotic [chloroplastMembrane] => FA 16:0 chain [chloroplast] + FA 18:3(9Z,12Z,15Z) chain [chloroplast] + SQDG backbone [chloroplast] | several | - | - | -
SLIME reaction | [GL0501] SQDG(18:1(9Z)/16:0), prokaryotic [chloroplastMembrane] => FA 16:0 chain [chloroplast] + FA 18:1(9Z) chain [chloroplast] + SQDG backbone [chloroplast] | several | - | - | -
SLIME reaction | [GL0501] SQDG(18:2(9Z,12Z)/16:0), prokaryotic [chloroplastMembrane] => FA 16:0 chain [chloroplast] + FA 18:2(9Z,12Z) chain [chloroplast] + SQDG backbone [chloroplast] | several | - | - | -
SLIME reaction | [GL0501] SQDG(18:3(9Z,12Z,15Z)/16:0), prokaryotic [chloroplastMembrane] => FA 16:0 chain [chloroplast] + FA 18:3(9Z,12Z,15Z) chain [chloroplast] + SQDG backbone [chloroplast] | several | - | - | -
SLIME reaction | [GL0401] MGMG(0:0/16:2(7Z,10Z)) => FA 16:2(7Z,10Z) chain + MGMG backbone | chloroplast | - | - | -
SLIME reaction | [GL0401] MGMG(0:0/16:3(7Z,10Z,13Z)) => FA 16:3(7Z,10Z,13Z) chain + MGMG backbone | chloroplast | - | - | -
SLIME reaction | [GL0401] MGMG(0:0/18:2(9Z,12Z)) => FA 18:2(9Z,12Z) chain + MGMG backbone | chloroplast | - | - | -
SLIME reaction | [GL0401] MGMG(0:0/18:3(9Z,12Z,15Z)) => FA 18:3(9Z,12Z,15Z) chain + MGMG backbone | chloroplast | - | - | -
SLIME reaction | [GL0201] DG(16:1(7Z)_16:0) [chloroplastMembrane] => FA 16:0 chain [chloroplast] + FA 16:1(7Z) chain [chloroplast] + DG backbone [chloroplast] | several | - | - | -
SLIME reaction | [GL0201] DG(16:1(7Z)/16:1(7Z)) [chloroplastMembrane] => 2 FA 16:1(7Z) chain [chloroplast] + DG backbone [chloroplast] | several | - | - | -
SLIME reaction | [GL0201] DG(16:1(7Z)_16:2(7Z,10Z)) [chloroplastMembrane] => FA 16:1(7Z) chain [chloroplast] + FA 16:2(7Z,10Z) chain [chloroplast] + DG backbone [chloroplast] | several | - | - | -
SLIME reaction | [GL0201] DG(16:2(7Z,10Z)/16:2(7Z,10Z)) [chloroplastMembrane] => 2 FA 16:2(7Z,10Z) chain [chloroplast] + DG backbone [chloroplast] | several | - | - | -
SLIME reaction | [GL0201] DG(16:2(7Z,10Z)/16:3(7Z,10Z,13Z)) [chloroplastMembrane] => FA 16:2(7Z,10Z) chain [chloroplast] + FA 16:3(7Z,10Z,13Z) chain [chloroplast] + DG backbone [chloroplast] | several | - | - | -
SLIME reaction | [GL0201] DG(18:2(9Z,12Z)_18:3(9Z,12Z,15Z)) [chloroplastMembrane] => FA 18:2(9Z,12Z) chain [chloroplast] + FA 18:3(9Z,12Z,15Z) chain [chloroplast] + DG backbone [chloroplast] | several | - | - | -
SLIME reaction | [GL0201] DG(18:3(9Z,12Z,15Z)/18:3(9Z,12Z,15Z)) [chloroplastMembrane] => 2 FA 18:3(9Z,12Z,15Z) chain [chloroplast] + DG backbone [chloroplast] | several | - | - | -
SLIME reaction | [GL0201] DG(16:0/18:3(9Z,12Z,15Z)), eukaryotic [chloroplastMembrane] => FA 16:0 chain [chloroplast] + FA 18:3(9Z,12Z,15Z) chain [chloroplast] + DG backbone [chloroplast] | several | - | - | -
SLIME reaction | [GL0201] DG(18:1(9Z)/16:1(7Z)), prokaryotic [chloroplastMembrane] => FA 16:1(7Z) chain [chloroplast] + FA 18:1(9Z) chain [chloroplast] + DG backbone [chloroplast] | several | - | - | -
SLIME reaction | [GL0201] DG(18:1(9Z)/16:2(7Z,10Z)), prokaryotic [chloroplastMembrane] => FA 16:2(7Z,10Z) chain [chloroplast] + FA 18:1(9Z) chain [chloroplast] + DG backbone [chloroplast] | several | - | - | -
SLIME reaction | [GL0201] DG(18:2(9Z,12Z)/16:1(7Z)), prokaryotic [chloroplastMembrane] => FA 16:1(7Z) chain [chloroplast] + FA 18:2(9Z,12Z) chain [chloroplast] + DG backbone [chloroplast] | several | - | - | -
SLIME reaction | [GL0201] DG(18:2(9Z,12Z)/16:2(7Z,10Z)), prokaryotic [chloroplastMembrane] => FA 16:2(7Z,10Z) chain [chloroplast] + FA 18:2(9Z,12Z) chain [chloroplast] + DG backbone [chloroplast] | several | - | - | -
SLIME reaction | [GL0201] DG(18:2(9Z,12Z)/16:3(7Z,10Z,13Z)), prokaryotic [chloroplastMembrane] => FA 16:3(7Z,10Z,13Z) chain [chloroplast] + FA 18:2(9Z,12Z) chain [chloroplast] + DG backbone [chloroplast] | several | - | - | -
SLIME reaction | [GL0201] DG(18:3(9Z,12Z,15Z)/16:2(7Z,10Z)), prokaryotic [chloroplastMembrane] => FA 16:2(7Z,10Z) chain [chloroplast] + FA 18:3(9Z,12Z,15Z) chain [chloroplast] + DG backbone [chloroplast] | several | - | - | -
SLIME reaction | [GL0201] DG(18:3(9Z,12Z,15Z)/16:3(7Z,10Z,13Z)), prokaryotic [chloroplastMembrane] => FA 16:3(7Z,10Z,13Z) chain [chloroplast] + FA 18:3(9Z,12Z,15Z) chain [chloroplast] + DG backbone [chloroplast] | several | - | - | -
SLIME reaction | [GL0301] TG(16:0/16:0/16:0) [plastoglobuli] => 3 FA 16:0 chain [chloroplast] + TG backbone [chloroplast] | several | - | - | -
SLIME reaction | TG backbone + TG backbone + TG backbone + TG backbone => TG backbone | chloroplast | - | - | -
SLIME reaction | [GL0301] TG(16:0_16:0_16:1(7Z)) [plastoglobuli] => 2 FA 16:0 chain [chloroplast] + FA 16:1(7Z) chain [chloroplast] + TG backbone [chloroplast] | several | - | - | -
SLIME reaction | [GL0301] TG(16:0_16:1(7Z)_16:1(7Z)) [plastoglobuli] => FA 16:0 chain [chloroplast] + 2 FA 16:1(7Z) chain [chloroplast] + TG backbone [chloroplast] | several | - | - | -
SLIME reaction | [GL0301] TG(16:0/16:0/16:2(7Z,10Z)) [plastoglobuli] => 2 FA 16:0 chain [chloroplast] + FA 16:2(7Z,10Z) chain [chloroplast] + TG backbone [chloroplast] | several | - | - | -
SLIME reaction | [GL0301] TG(16:0_16:1(7Z)_16:2(7Z,10Z)) [plastoglobuli] => FA 16:0 chain [chloroplast] + FA 16:1(7Z) chain [chloroplast] + FA 16:2(7Z,10Z) chain [chloroplast] + TG backbone [chloroplast] | several | - | - | -

Subsystem: SLIME pseudo reaction